A KEGG organism pathway
Organism: Nocardiopsis exhalans (Prokaryotes > Bacteria > Actinomycetota > Nocardiopsis) (part 2 of 2)
Derived from the reference map by orthology, which does not show that the pathway is active here.

Further reactions:
L-Glutamate <=> L-Glutamine. 2 L-Glutamate + NADP+ <=> L-Glutamine + 2-Oxoglutarate + NADPH + H+ (R00114, EC 1.4.1.13). Catalysed by glutamate synthase (NADPH) large chain: gltB; glutamate synthase (NADPH) small chain: NE857_11845.
L-Glutamate <=> 2-Oxoglutarate. L-Glutamate + NAD+ + H2O <=> 2-Oxoglutarate + Ammonia + NADH + H+ (R00243, EC 1.4.1.2). Catalysed by glutamate dehydrogenase: NE857_27930.
2-Oxoglutarate <=> Succinyl-CoA. 2-Oxoglutarate + CoA + NAD+ <=> Succinyl-CoA + CO2 + NADH + H+ (R08549, EC 1.2.1.105). Catalysed by dihydrolipoyl dehydrogenase: lpdA; multifunctional 2-oxoglutarate metabolism enzyme: NE857_27635.
L-Glutamate <=> 4-Aminobutanoate. L-Glutamate <=> 4-Aminobutanoate + CO2 (R00261, EC 4.1.1.15). Catalysed by glutamate decarboxylase: NE857_03695.
4-Aminobutanoate <=> Succinate semialdehyde. 4-Aminobutanoate + 2-Oxoglutarate <=> Succinate semialdehyde + L-Glutamate (R01648, EC 2.6.1.19). Catalysed by 4-aminobutyrate aminotransferase: NE857_01375, NE857_27525; 4-aminobutyrate aminotransferase / (S)-3-amino-2-methylpropionate transaminase / 5-aminovalerate transaminase: gabT.
L-Glutamate <=> L-Glutamyl-tRNA(Glu). tRNA(Glu) + L-Glutamate + ATP <=> L-Glutamyl-tRNA(Glu) + Diphosphate + AMP (R05578, EC 6.1.1.17). Catalysed by glutamyl-tRNA synthetase: gltX (NE857_07000), gltX (NE857_14795).
L-Glutamyl-tRNA(Glu) <=> (S)-4-Amino-5-oxopentanoate. L-Glutamyl-tRNA(Glu) + NADPH + H+ <=> (S)-4-Amino-5-oxopentanoate + tRNA(Glu) + NADP+ (R04109, EC 1.2.1.70). Catalysed by glutamyl-tRNA reductase: NE857_31915.
(S)-4-Amino-5-oxopentanoate <=> 5-Aminolevulinate. 5-Aminolevulinate <=> (S)-4-Amino-5-oxopentanoate (R02272, EC 5.4.3.8). Catalysed by glutamate-1-semialdehyde 2,1-aminomutase: hemL (NE857_31865).
5-Aminolevulinate <=> Porphobilinogen. 2 5-Aminolevulinate <=> Porphobilinogen + 2 H2O (R00036, EC 4.2.1.24). Catalysed by porphobilinogen synthase: hemB (NE857_31900).
Porphobilinogen <=> Hydroxymethylbilane. 4 Porphobilinogen + H2O <=> Hydroxymethylbilane + 4 Ammonia (R00084, EC 2.5.1.61). Catalysed by hydroxymethylbilane synthase: hemC (NE857_31910).
Hydroxymethylbilane <=> Uroporphyrinogen III. Hydroxymethylbilane <=> Uroporphyrinogen III + H2O (R03165, EC 4.2.1.75). Catalysed by uroporphyrinogen-III synthase: NE857_17230; uroporphyrinogen III methyltransferase / synthase: NE857_31905.
Uroporphyrinogen III <=> Precorrin 2. 2 S-Adenosyl-L-methionine + Uroporphyrinogen III <=> 2 S-Adenosyl-L-homocysteine + Precorrin 2 (R03194, EC 2.1.1.107). Catalysed by uroporphyrin-III C-methyltransferase / precorrin-2 dehydrogenase / sirohydrochlorin ferrochelatase: cobA (NE857_25755); uroporphyrinogen III methyltransferase / synthase: NE857_31905.
Precorrin 2 <=> Sirohydrochlorin. Precorrin 2 + NAD+ <=> Sirohydrochlorin + NADH + H+ (R03947, EC 1.3.1.76). Catalysed by uroporphyrin-III C-methyltransferase / precorrin-2 dehydrogenase / sirohydrochlorin ferrochelatase: cobA.
Isocitrate <=> Glyoxylate. Isocitrate <=> Succinate + Glyoxylate (R00479, EC 4.1.3.1). Catalysed by isocitrate/methylisocitrate lyase: aceA (NE857_13005).
3-Phospho-D-glycerate <=> 3-Phosphonooxypyruvate. 3-Phospho-D-glycerate + NAD+ <=> 3-Phosphonooxypyruvate + NADH + H+ (R01513, EC 1.1.1.95). Catalysed by D-3-phosphoglycerate dehydrogenase / 2-oxoglutarate reductase: serA (NE857_06920).
D-Fructose 6-phosphate <=> D-Erythrose 4-phosphate. D-Fructose 6-phosphate + Orthophosphate <=> Acetyl phosphate + D-Erythrose 4-phosphate + H2O (R00761, EC 4.1.2.22). Catalysed by xylulose-5-phosphate/fructose-6-phosphate phosphoketolase: NE857_17355.
D-Fructose 6-phosphate <=> D-Fructose 1,6-bisphosphate. Diphosphate + D-Fructose 6-phosphate <=> Orthophosphate + D-Fructose 1,6-bisphosphate (R00764, EC 2.7.1.90). Catalysed by ATP-dependent phosphofructokinase / diphosphate-dependent phosphofructokinase: NE857_23495.
D-Ribose 5-phosphate <=> 5-Phospho-alpha-D-ribose 1-diphosphate. ATP + D-Ribose 5-phosphate <=> AMP + 5-Phospho-alpha-D-ribose 1-diphosphate (R01049, EC 2.7.6.1). Catalysed by ribose-phosphate pyrophosphokinase: NE857_11425, NE857_29410.
Hydrogen sulfide + O-Acetyl-L-serine <=> Acetate + L-Cysteine. O-Acetyl-L-serine + Hydrogen sulfide <=> L-Cysteine + Acetate (R00897, EC 2.5.1.47). Catalysed by cysteine synthase: NE857_24965.
L-Serine <=> 5,10-Methylenetetrahydromethanopterin. L-Serine + 5,6,7,8-Tetrahydromethanopterin <=> 5,10-Methylenetetrahydromethanopterin + Glycine + H2O (R09099, EC 2.1.2.1). Catalysed by glycine hydroxymethyltransferase: NE857_08395.
2-Phospho-D-glycerate <=> 3-Phospho-D-glycerate (R01518, EC 5.4.2.11). Catalysed by 2,3-bisphosphoglycerate-dependent phosphoglycerate mutase: NE857_31750.
alpha-D-Glucose 6-phosphate <=> beta-D-Fructose 6-phosphate (R02740, EC 5.3.1.9). Catalysed by glucose-6-phosphate isomerase: pgi.
Homogentisate <=> 4-Maleylacetoacetate. Homogentisate + Oxygen <=> 4-Maleylacetoacetate (R02519, EC 1.13.11.5). Catalysed by homogentisate 1,2-dioxygenase: NE857_17805.
3,4-Dihydroxybenzoate <=> 3-Carboxy-cis,cis-muconate. 3,4-Dihydroxybenzoate + Oxygen <=> 3-Carboxy-cis,cis-muconate (R01631, EC 1.13.11.3). Catalysed by protocatechuate 3,4-dioxygenase, alpha subunit: pcaG (NE857_15765); protocatechuate 3,4-dioxygenase, beta subunit: pcaH (NE857_15760).
4-Hydroxybenzoate <=> 3,4-Dihydroxybenzoate. 4-Hydroxybenzoate + Oxygen + NADPH + H+ <=> 3,4-Dihydroxybenzoate + NADP+ + H2O (R01298, EC 1.14.13.2). Catalysed by p-hydroxybenzoate 3-monooxygenase: NE857_09745.
2,3-Dihydroxytoluene <=> 2-Hydroxy-6-keto-2,4-heptadienoate. 2,3-Dihydroxytoluene + Oxygen <=> 2-Hydroxy-6-keto-2,4-heptadienoate (R04089, EC 1.13.11.2). Catalysed by catechol 2,3-dioxygenase: NE857_28475.
Formaldehyde <=> Formate. Formaldehyde + NAD+ + H2O <=> Formate + NADH + H+ (R00604, EC 1.2.1.46). Catalysed by glutathione-independent formaldehyde dehydrogenase: fdhA (NE857_31010).
S-(Hydroxymethyl)glutathione <=> S-Formylglutathione. S-(Hydroxymethyl)glutathione + NAD+ <=> S-Formylglutathione + NADH + H+ (R06983, EC 1.1.1.284). Catalysed by S-(hydroxymethyl)glutathione dehydrogenase / alcohol dehydrogenase: NE857_17730.
3-Hydroxybenzaldehyde <=> 3-Hydroxybenzoate. 3-Hydroxybenzaldehyde + NAD+ + H2O <=> 3-Hydroxybenzoate + NADH + H+ (R07667, EC 1.2.1.28). Catalysed by benzaldehyde dehydrogenase (NAD): NE857_17535.
4-Hydroxybenzaldehyde <=> 4-Hydroxybenzoate. 4-Hydroxybenzaldehyde + NAD+ + H2O <=> 4-Hydroxybenzoate + NADH + H+ (R01293, EC 1.2.1.28). Catalysed by benzaldehyde dehydrogenase (NAD): NE857_17535.
D-Gluconic acid <=> 6-Phospho-D-gluconate. ATP + D-Gluconic acid <=> ADP + 6-Phospho-D-gluconate (R01737, EC 2.7.1.12). Catalysed by gluconokinase: NE857_27390.
L-Aspartate 4-semialdehyde <=> (2S,4S)-4-Hydroxy-2,3,4,5-tetrahydrodipicolinate. L-Aspartate 4-semialdehyde + Pyruvate <=> (2S,4S)-4-Hydroxy-2,3,4,5-tetrahydrodipicolinate + H2O (R10147, EC 4.3.3.7). Catalysed by 4-hydroxy-tetrahydrodipicolinate synthase: NE857_01775, dapA (NE857_10310).
Ectoine <=> 5-Hydroxyectoine. Ectoine + 2-Oxoglutarate + Oxygen <=> 5-Hydroxyectoine + Succinate + CO2 (R08050, EC 1.14.11.55). Catalysed by ectoine hydroxylase: thpD (NE857_06630), thpD (NE857_15330).
3-Oxopimeloyl-CoA <=> Glutaryl-CoA. 3-Oxopimeloyl-CoA + CoA <=> Glutaryl-CoA + Acetyl-CoA (R05586, EC 2.3.1.16). Catalysed by acetyl-CoA acyltransferase: NE857_30440, NE857_20405, NE857_23455.
Xanthine <=> Urate. Xanthine + NAD+ + H2O <=> Urate + NADH + H+ (R02103, EC 1.17.1.4). Catalysed by xanthine dehydrogenase YagS FAD-binding subunit: NE857_14000, NE857_17660; xanthine dehydrogenase YagT iron-sulfur-binding subunit: NE857_13995.
Urate <=> 5-Hydroxyisourate. Urate + Oxygen + H2O <=> 5-Hydroxyisourate + Hydrogen peroxide (R02106, EC 1.7.3.3). Catalysed by urate oxidase: pucL (NE857_10685).
5-Hydroxyisourate <=> 5-Hydroxy-2-oxo-4-ureido-2,5-dihydro-1H-imidazole-5-carboxylate. 5-Hydroxyisourate + H2O <=> 5-Hydroxy-2-oxo-4-ureido-2,5-dihydro-1H-imidazole-5-carboxylate (R06601, EC 3.5.2.17). Catalysed by 5-hydroxyisourate hydrolase: uraH (NE857_10690).
5-Hydroxy-2-oxo-4-ureido-2,5-dihydro-1H-imidazole-5-carboxylate <=> (S)-Allantoin. 5-Hydroxy-2-oxo-4-ureido-2,5-dihydro-1H-imidazole-5-carboxylate <=> (S)-Allantoin + CO2 (R06604, EC 4.1.1.97). Catalysed by 2-oxo-4-hydroxy-4-carboxy-5-ureidoimidazoline decarboxylase: uraD (NE857_10695).
(S)-Allantoin <=> Allantoate. (S)-Allantoin + H2O <=> Allantoate (R02425, EC 3.5.2.5). Catalysed by allantoinase: NE857_10175, allB (NE857_10660).
Allantoate <=> (S)-Ureidoglycolate + Urea. Allantoate + H2O <=> (S)-Ureidoglycolate + Urea (R02422, EC 3.5.3.4). Catalysed by allantoicase: alc (NE857_10670).
Ammonia <=> L-Glutamine. ATP + L-Glutamate + Ammonia <=> ADP + Orthophosphate + L-Glutamine (R00253, EC 6.3.1.2). Catalysed by glutamine synthetase: NE857_12240, glnA (NE857_23785), glnA (NE857_23845).
1,3,7-Trimethyluric acid <=> 3,6,8-Trimethylallantoin. 1,3,7-Trimethyluric acid + Oxygen + 2 H2O <=> 3,6,8-Trimethylallantoin + CO2 + Hydrogen peroxide (R07981, EC 1.7.3.3). Catalysed by urate oxidase: pucL.
Acrylic acid <=> Propenoyl-CoA. Acetyl-CoA + Acrylic acid <=> Acetate + Propenoyl-CoA (R05509, EC 2.8.3.12). Catalysed by glutaconate CoA-transferase, subunit A: NE857_15745; glutaconate CoA-transferase, subunit B: NE857_15750.
Acrylic acid <=> Acrylamide. Acrylic acid + Ammonia <=> Acrylamide + H2O (R05551, EC 3.5.1.4). Catalysed by amidase: NE857_14320, NE857_15485, NE857_16855, NE857_25685.
3'-Phosphoadenylyl sulfate <=> Adenylyl sulfate. 3'-Phosphoadenylyl sulfate + H2O <=> Adenylyl sulfate + Orthophosphate (R00508, EC 3.1.3.7). Catalysed by 3'(2'), 5'-bisphosphate nucleotidase: NE857_24885, NE857_29370.
O-Succinyl-L-homoserine + Hydrogen sulfide <=> L-Homocysteine + Succinate (R01288, EC 2.5.1.48). Catalysed by cystathionine gamma-synthase: NE857_06360.
Anthranilate <=> Anthraniloyl-CoA. ATP + Anthranilate + CoA <=> AMP + Diphosphate + Anthraniloyl-CoA (R00982, EC 6.2.1.32). Catalysed by 2-aminobenzoate-CoA ligase: NE857_25350.
Anthraniloyl-CoA <=> 2-Amino-5-oxocyclohex-1-enecarbonyl-CoA. Anthraniloyl-CoA + Oxygen + 2 NADH + 2 H+ <=> 2-Amino-5-oxocyclohex-1-enecarbonyl-CoA + H2O + 2 NAD+ (R03998, EC 1.14.13.40). Catalysed by anthraniloyl-CoA monooxygenase: NE857_25345.
Anthraniloyl-CoA <=> 2-Amino-5-oxocyclohex-1-enecarbonyl-CoA. Anthraniloyl-CoA + Oxygen + 2 NADPH + 2 H+ <=> 2-Amino-5-oxocyclohex-1-enecarbonyl-CoA + H2O + 2 NADP+ (R03999, EC 1.14.13.40). Catalysed by anthraniloyl-CoA monooxygenase: NE857_25345.
Thiosulfate <=> Sulfite. Thiosulfate + Cyanide ion <=> Sulfite + Thiocyanate (R01931, EC 2.8.1.1). Catalysed by thiosulfate/3-mercaptopyruvate sulfurtransferase: NE857_05865, NE857_31825.
Parapyruvate <=> Pyruvate. Parapyruvate <=> 2 Pyruvate (R00008, EC 4.1.3.17). Catalysed by 4-hydroxy-4-methyl-2-oxoglutarate aldolase: NE857_12980.
D-Glucose 1-phosphate <=> UDP-glucose. UTP + D-Glucose 1-phosphate <=> Diphosphate + UDP-glucose (R00289, EC 2.7.7.9). Catalysed by UTP--glucose-1-phosphate uridylyltransferase: galU (NE857_30065).
UDP-glucose <=> UDP-glucuronate. UDP-glucose + H2O + 2 NAD+ <=> UDP-glucuronate + 2 NADH + 2 H+ (R00286, EC 1.1.1.22). Catalysed by UDPglucose 6-dehydrogenase: NE857_28910.
4-Carboxy-4-hydroxy-2-oxoadipate <=> Pyruvate + Oxaloacetate. 4-Carboxy-4-hydroxy-2-oxoadipate <=> Oxaloacetate + Pyruvate (R00350, EC 4.1.3.17). Catalysed by 4-hydroxy-4-methyl-2-oxoglutarate aldolase: NE857_12980.
O-Phospho-L-serine <=> L-Serine. O-Phospho-L-serine + H2O <=> L-Serine + Orthophosphate (R00582, EC 3.1.3.3). Catalysed by phosphoserine phosphatase: serB (NE857_33660).
Ethanol <=> Acetaldehyde. Ethanol + NAD+ <=> Acetaldehyde + NADH + H+ (R00754, EC 1.1.1.1). Catalysed by S-(hydroxymethyl)glutathione dehydrogenase / alcohol dehydrogenase: NE857_17730; alcohol dehydrogenase, propanol-preferring: NE857_12535.
D-Fructose 1-phosphate <=> Glycerone phosphate. D-Fructose 1-phosphate <=> Glycerone phosphate + D-Glyceraldehyde (R02568, EC 4.1.2.13). Catalysed by fructose-bisphosphate aldolase, class II: fbaA.
alpha-D-Glucose <=> beta-D-Glucose (R01602, EC 5.1.3.3). Catalysed by aldose 1-epimerase: NE857_11355.
beta-D-Glucose <=> beta-D-Glucose 6-phosphate. ATP + beta-D-Glucose <=> ADP + beta-D-Glucose 6-phosphate (R01600, EC 2.7.1.2). Catalysed by glucokinase: NE857_05425, NE857_23540.
beta-D-Glucose <=> beta-D-Glucose 6-phosphate. Polyphosphate + beta-D-Glucose <=> Polyphosphate + beta-D-Glucose 6-phosphate (R02187, EC 2.7.1.63). Catalysed by polyphosphate glucokinase: NE857_13780.
alpha-D-Glucose <=> alpha-D-Glucose 6-phosphate. ATP + alpha-D-Glucose <=> ADP + alpha-D-Glucose 6-phosphate (R01786, EC 2.7.1.2). Catalysed by glucokinase: NE857_05425, NE857_23540.
alpha-D-Glucose <=> alpha-D-Glucose 6-phosphate. Polyphosphate + alpha-D-Glucose <=> Polyphosphate + alpha-D-Glucose 6-phosphate (R02189, EC 2.7.1.63). Catalysed by polyphosphate glucokinase: NE857_13780.
Benzoyl phosphate <=> Benzoate. Benzoyl phosphate + H2O <=> Benzoate + Orthophosphate (R01421, EC 3.6.1.7). Catalysed by acylphosphatase: NE857_07195.
Cholesterol <=> Cholest-4-en-3-one. Cholesterol + Oxygen <=> Cholest-4-en-3-one + Hydrogen peroxide (R01459, EC 1.1.3.6). Catalysed by cholesterol oxidase: NE857_08600.
Delta4-Dafachronic acid <=> (25S)-3-Oxocholest-4-en-26-oyl-CoA. ATP + Delta4-Dafachronic acid + CoA <=> AMP + Diphosphate + (25S)-3-Oxocholest-4-en-26-oyl-CoA (R10770, EC 6.2.1.42). Catalysed by 3-oxocholest-4-en-26-oate---CoA ligase: NE857_10065.
(25R)-3-Oxocholest-4-en-26-oate <=> (25R)-3-Oxocholest-4-en-26-oyl-CoA. (25R)-3-Oxocholest-4-en-26-oate + ATP + CoA <=> (25R)-3-Oxocholest-4-en-26-oyl-CoA + AMP + Diphosphate (R13461, EC 6.2.1.42). Catalysed by 3-oxocholest-4-en-26-oate---CoA ligase: NE857_10065.
Pyridoxine <=> Pyridoxal. Pyridoxine + NADP+ <=> Pyridoxal + NADPH + H+ (R01708, EC 1.1.1.65). Catalysed by pyridoxine 4-dehydrogenase: NE857_15720, NE857_32075.
Pyridoxamine <=> Pyridoxal. Pyridoxamine + H2O + Oxygen <=> Pyridoxal + Ammonia + Hydrogen peroxide (R01710, EC 1.4.3.5). Catalysed by pyridoxamine 5'-phosphate oxidase: NE857_20310, pdxH (NE857_30470).
Pyridoxine <=> Pyridoxal. Pyridoxine + Oxygen <=> Pyridoxal + Hydrogen peroxide (R01711, EC 1.4.3.5). Catalysed by pyridoxamine 5'-phosphate oxidase: NE857_20310, pdxH.
L-Homoserine <=> O-Phospho-L-homoserine. ATP + L-Homoserine <=> ADP + O-Phospho-L-homoserine (R01771, EC 2.7.1.39). Catalysed by homoserine kinase: thrB (NE857_07855).
O-Phospho-L-homoserine <=> L-Threonine. O-Phospho-L-homoserine + H2O <=> L-Threonine + Orthophosphate (R01466, EC 4.2.3.1). Catalysed by threonine synthase: thrC (NE857_07850), thrC (NE857_30740).
L-Threonine <=> Glycine. L-Threonine <=> Glycine + Acetaldehyde (R00751, EC 4.1.2.48). Catalysed by threonine aldolase: NE857_27410.
L-Homoserine <=> L-Aspartate 4-semialdehyde. L-Homoserine + NAD+ <=> L-Aspartate 4-semialdehyde + NADH + H+ (R01773, EC 1.1.1.3). Catalysed by homoserine dehydrogenase: NE857_07845.
L-Homoserine <=> L-Aspartate 4-semialdehyde. L-Homoserine + NADP+ <=> L-Aspartate 4-semialdehyde + NADPH + H+ (R01775, EC 1.1.1.3). Catalysed by homoserine dehydrogenase: NE857_07845.
Pectate <=> 4-(4-Deoxy-alpha-D-gluc-4-enuronosyl)-D-galacturonate. Pectate <=> 4-(4-Deoxy-alpha-D-gluc-4-enuronosyl)-D-galacturonate + Pectate (R02361, EC 4.2.2.2). Catalysed by pectate lyase: NE857_04660, NE857_09505, NE857_10665, NE857_26440, NE857_27950.
L-Rhamnose <=> L-Rhamnulose (R02437, EC 5.3.1.14). Catalysed by L-rhamnose isomerase / sugar isomerase: rhaI (NE857_14585).
L-Rhamnulose <=> L-Rhamnulose 1-phosphate. ATP + L-Rhamnulose <=> ADP + L-Rhamnulose 1-phosphate (R03014, EC 2.7.1.5). Catalysed by rhamnulokinase: NE857_14595.
Cyclohexanone <=> epsilon-Caprolactone. Cyclohexanone + Oxygen + NADPH + H+ <=> epsilon-Caprolactone + NADP+ + H2O (R02231, EC 1.14.13.22). Catalysed by cyclohexanone monooxygenase: NE857_24660.
N-Succinyl-LL-2,6-diaminoheptanedioate <=> LL-2,6-Diaminoheptanedioate. N-Succinyl-LL-2,6-diaminoheptanedioate + H2O <=> Succinate + LL-2,6-Diaminoheptanedioate (R02734, EC 3.5.1.18). Catalysed by succinyl-diaminopimelate desuccinylase: dapE (NE857_29010).
LL-2,6-Diaminoheptanedioate <=> meso-2,6-Diaminoheptanedioate (R02735, EC 5.1.1.7). Catalysed by diaminopimelate epimerase: dapF (NE857_10460).
meso-2,6-Diaminoheptanedioate <=> L-Lysine. meso-2,6-Diaminoheptanedioate <=> L-Lysine + CO2 (R00451, EC 4.1.1.20). Catalysed by diaminopimelate decarboxylase: lysA (NE857_07840).
L-Fuculose 1-phosphate <=> (S)-Lactaldehyde + Glycerone phosphate. L-Fuculose 1-phosphate <=> Glycerone phosphate + (S)-Lactaldehyde (R02262, EC 4.1.2.17). Catalysed by L-fuculose-phosphate aldolase: NE857_33120.
2-Hydroxycyclohexan-1-one <=> 1-Oxa-2-oxo-3-hydroxycycloheptane. NADPH + 2-Hydroxycyclohexan-1-one + H+ + Oxygen <=> NADP+ + 1-Oxa-2-oxo-3-hydroxycycloheptane + H2O (R06622, EC 1.14.13.22). Catalysed by cyclohexanone monooxygenase: NE857_24660.
2-Carboxy-2,5-dihydro-5-oxofuran-2-acetate <=> 3-Carboxy-cis,cis-muconate (R03307, EC 5.5.1.2). Catalysed by 3-carboxy-cis,cis-muconate cycloisomerase: pcaB (NE857_15770).
2-Carboxy-2,5-dihydro-5-oxofuran-2-acetate <=> 2-Oxo-2,3-dihydrofuran-5-acetate. 2-Carboxy-2,5-dihydro-5-oxofuran-2-acetate <=> 2-Oxo-2,3-dihydrofuran-5-acetate + CO2 (R03470, EC 4.1.1.44). Catalysed by 3-oxoadipate enol-lactonase / 4-carboxymuconolactone decarboxylase: pcaD.
Butanal <=> 1-Butanol. Butanal + NADH + H+ <=> 1-Butanol + NAD+ (R03544, EC 1.1.1.-). Catalysed by butanol dehydrogenase: NE857_07350.
Butanal <=> 1-Butanol. Butanal + NADPH + H+ <=> 1-Butanol + NADP+ (R03545, EC 1.1.1.-). Catalysed by butanol dehydrogenase: NE857_07350.
D-Allose 6-phosphate <=> D-Allulose 6-phosphate (R09030, EC 5.3.1.6). Catalysed by ribose 5-phosphate isomerase B: NE857_25645.
3-Hydroxy-3-(4-methylpent-3-en-1-yl)glutaryl-CoA <=> 7-Methyl-3-oxo-6-octenoyl-CoA. 3-Hydroxy-3-(4-methylpent-3-en-1-yl)glutaryl-CoA <=> 7-Methyl-3-oxo-6-octenoyl-CoA + Acetate (R08090, EC 4.1.3.4). Catalysed by hydroxymethylglutaryl-CoA lyase: NE857_11995.
7-Methyl-3-oxo-6-octenoyl-CoA <=> 5-Methylhex-4-enoyl-CoA + Acetyl-CoA. 7-Methyl-3-oxo-6-octenoyl-CoA + CoA <=> 5-Methylhex-4-enoyl-CoA + Acetyl-CoA (R08091, EC 2.3.1.16). Catalysed by acetyl-CoA acyltransferase: NE857_30440, NE857_20405, NE857_23455.
(2E)-5-Methylhexa-2,4-dienoyl-CoA <=> 3-Hydroxy-5-methylhex-4-enoyl-CoA. (2E)-5-Methylhexa-2,4-dienoyl-CoA + H2O <=> 3-Hydroxy-5-methylhex-4-enoyl-CoA (R08093, EC 4.2.1.17). Catalysed by enoyl-CoA hydratase: NE857_07470.
5-Methyl-3-oxo-4-hexenoyl-CoA <=> 3-Methylcrotonyl-CoA. 5-Methyl-3-oxo-4-hexenoyl-CoA + CoA <=> 3-Methylcrotonyl-CoA + Acetyl-CoA (R08095, EC 2.3.1.16). Catalysed by acetyl-CoA acyltransferase: NE857_30440, NE857_20405, NE857_23455.
O-Phospho-L-serine <=> 3-Phosphonooxypyruvate. O-Phospho-L-serine + 2-Oxoglutarate <=> 3-Phosphonooxypyruvate + L-Glutamate (R04173, EC 2.6.1.52). Catalysed by phosphoserine aminotransferase: serC (NE857_30480).
2,3,4,5-Tetrahydrodipicolinate <=> (2S,4S)-4-Hydroxy-2,3,4,5-tetrahydrodipicolinate. 2,3,4,5-Tetrahydrodipicolinate + NAD+ + H2O <=> (2S,4S)-4-Hydroxy-2,3,4,5-tetrahydrodipicolinate + NADH + H+ (R04198, EC 1.17.1.8). Catalysed by 4-hydroxy-tetrahydrodipicolinate reductase: dapB (NE857_10275).
2,3,4,5-Tetrahydrodipicolinate <=> (2S,4S)-4-Hydroxy-2,3,4,5-tetrahydrodipicolinate. 2,3,4,5-Tetrahydrodipicolinate + NADP+ + H2O <=> (2S,4S)-4-Hydroxy-2,3,4,5-tetrahydrodipicolinate + NADPH + H+ (R04199, EC 1.17.1.8). Catalysed by 4-hydroxy-tetrahydrodipicolinate reductase: dapB.
Protoanemonin <=> cis-Acetylacrylate. Protoanemonin + H2O <=> cis-Acetylacrylate (R05510, EC 3.1.1.45). Catalysed by carboxymethylenebutenolidase: NE857_03920.
2,3,4,5-Tetrahydrodipicolinate <=> N-Succinyl-2-L-amino-6-oxoheptanedioate. Succinyl-CoA + 2,3,4,5-Tetrahydrodipicolinate + H2O <=> CoA + N-Succinyl-2-L-amino-6-oxoheptanedioate (R04365, EC 2.3.1.117). Catalysed by 2,3,4,5-tetrahydropyridine-2,6-dicarboxylate N-succinyltransferase: NE857_29015.
N-Succinyl-LL-2,6-diaminoheptanedioate <=> N-Succinyl-2-L-amino-6-oxoheptanedioate. N-Succinyl-LL-2,6-diaminoheptanedioate + 2-Oxoglutarate <=> N-Succinyl-2-L-amino-6-oxoheptanedioate + L-Glutamate (R04475, EC 2.6.1.17). Catalysed by acetylornithine/N-succinyldiaminopimelate aminotransferase: NE857_23200; N-succinyldiaminopimelate aminotransferase: NE857_07405.
cis-4-Carboxymethylenebut-2-en-4-olide <=> 2-Maleylacetate. cis-4-Carboxymethylenebut-2-en-4-olide + H2O <=> 2-Maleylacetate (R03893, EC 3.1.1.45). Catalysed by carboxymethylenebutenolidase: NE857_03920.
3-Sulfocatechol <=> 2-Hydroxymuconate. 3-Sulfocatechol + Oxygen + H2O <=> 2-Hydroxymuconate + Sulfite (R07795, EC 1.13.11.2). Catalysed by catechol 2,3-dioxygenase: NE857_28475.
Chloroacetaldehyde <=> Chloroacetic acid. Chloroacetaldehyde + NAD+ + H2O <=> Chloroacetic acid + NADH + H+ (R05286, EC 1.2.1.3). Catalysed by aldehyde dehydrogenase (NAD+): NE857_00685, NE857_12175, NE857_16015, NE857_24115, NE857_25655.
Chloroacetic acid <=> Glycolate. Chloroacetic acid + H2O <=> Glycolate + Hydrochloric acid (R05287, EC 3.8.1.2). Catalysed by 2-haloacid dehalogenase: NE857_03795, NE857_18575.
trans-3-Chloro-2-propene-1-ol <=> trans-3-Chloroallyl aldehyde. trans-3-Chloro-2-propene-1-ol + NAD+ <=> trans-3-Chloroallyl aldehyde + NADH + H+ (R05233, EC 1.1.1.1). Catalysed by S-(hydroxymethyl)glutathione dehydrogenase / alcohol dehydrogenase: NE857_17730; alcohol dehydrogenase, propanol-preferring: NE857_12535.
trans-3-Chloroallyl aldehyde <=> trans-3-Chloroacrylic acid. trans-3-Chloroallyl aldehyde + H2O <=> trans-3-Chloroacrylic acid + 2 H+ (R05237, EC 1.2.1.3). Catalysed by aldehyde dehydrogenase (NAD+): NE857_00685, NE857_12175, NE857_16015, NE857_24115, NE857_25655.
cis-3-Chloro-2-propene-1-ol <=> cis-3-Chloroallyl aldehyde. cis-3-Chloro-2-propene-1-ol + NAD+ <=> cis-3-Chloroallyl aldehyde + NADH + H+ (R05234, EC 1.1.1.1). Catalysed by S-(hydroxymethyl)glutathione dehydrogenase / alcohol dehydrogenase: NE857_17730; alcohol dehydrogenase, propanol-preferring: NE857_12535.
cis-3-Chloroallyl aldehyde <=> cis-3-Chloroacrylic acid. cis-3-Chloroallyl aldehyde + H2O <=> cis-3-Chloroacrylic acid + 2 H+ (R05238, EC 1.2.1.3). Catalysed by aldehyde dehydrogenase (NAD+): NE857_00685, NE857_12175, NE857_16015, NE857_24115, NE857_25655.
3-Vinylcatechol <=> 2-Hydroxy-6-oxoocta-2,4,7-trienoate. 3-Vinylcatechol + Oxygen <=> 2-Hydroxy-6-oxoocta-2,4,7-trienoate (R05404, EC 1.13.11.2). Catalysed by catechol 2,3-dioxygenase: NE857_28475.
Benzoylacetyl-CoA <=> Benzoyl-CoA. Benzoylacetyl-CoA + CoA <=> Benzoyl-CoA + Acetyl-CoA (R05506, EC 2.3.1.16). Catalysed by acetyl-CoA acyltransferase: NE857_30440, NE857_20405, NE857_23455.
3-(3-Hydroxyphenyl)propanoic acid <=> 3-(2,3-Dihydroxyphenyl)propanoate. 3-(3-Hydroxyphenyl)propanoic acid + Oxygen + NADH + H+ <=> 3-(2,3-Dihydroxyphenyl)propanoate + H2O + NAD+ (R06786, EC 1.14.13.127). Catalysed by 3-(3-hydroxy-phenyl)propionate hydroxylase: NE857_17810.
Phenylpropanoate <=> cis-3-(Carboxy-ethyl)-3,5-cyclo-hexadiene-1,2-diol. Phenylpropanoate + Oxygen + NADH + H+ <=> cis-3-(Carboxy-ethyl)-3,5-cyclo-hexadiene-1,2-diol + NAD+ (R06782, EC 1.14.12.19). Catalysed by 3-phenylpropionate/trans-cinnamate dioxygenase ferredoxin component: NE857_22510.
4-Chlorocatechol <=> 5-Chloro-2-hydroxymuconic semialdehyde. 4-Chlorocatechol + Oxygen <=> 5-Chloro-2-hydroxymuconic semialdehyde (R05406, EC 1.13.11.2). Catalysed by catechol 2,3-dioxygenase: NE857_28475.
cis-2-Chloro-4-carboxymethylenebut-2-en-1,4-olide <=> 2-Chloromaleylacetate. cis-2-Chloro-4-carboxymethylenebut-2-en-1,4-olide + H2O <=> 2-Chloromaleylacetate (R05511, EC 3.1.1.45). Catalysed by carboxymethylenebutenolidase: NE857_03920.
trans-4-Carboxymethylenebut-2-en-4-olide <=> 2-Maleylacetate. trans-4-Carboxymethylenebut-2-en-4-olide + H2O <=> 2-Maleylacetate (R06838, EC 3.1.1.45). Catalysed by carboxymethylenebutenolidase: NE857_03920.
Urea-1-carboxylate <=> CO2. Urea-1-carboxylate + H2O <=> 2 CO2 + 2 Ammonia (R00005, EC 3.5.1.54). Catalysed by allophanate hydrolase: atzF (NE857_02805).
2,5-Dichloro-carboxymethylenebut-2-en-4-olide <=> 2,5-Dichloro-4-oxohex-2-enedioate. 2,5-Dichloro-carboxymethylenebut-2-en-4-olide + H2O <=> 2,5-Dichloro-4-oxohex-2-enedioate (R06835, EC 3.1.1.45). Catalysed by carboxymethylenebutenolidase: NE857_03920.
1-Hydroxymethylnaphthalene <=> 1-Naphthaldehyde. 1-Hydroxymethylnaphthalene + NAD+ <=> 1-Naphthaldehyde + NADH + H+ (R06917, EC 1.1.1.1). Catalysed by S-(hydroxymethyl)glutathione dehydrogenase / alcohol dehydrogenase: NE857_17730; alcohol dehydrogenase, propanol-preferring: NE857_12535.
(2-Naphthyl)methanol <=> 2-Naphthaldehyde. (2-Naphthyl)methanol + NAD+ <=> 2-Naphthaldehyde + NADH + H+ (R06927, EC 1.1.1.1). Catalysed by S-(hydroxymethyl)glutathione dehydrogenase / alcohol dehydrogenase: NE857_17730; alcohol dehydrogenase, propanol-preferring: NE857_12535.
2-Phenylacetamide <=> Phenylacetic acid. 2-Phenylacetamide + H2O <=> Phenylacetic acid + Ammonia (R02540, EC 3.5.1.4). Catalysed by amidase: NE857_14320, NE857_15485, NE857_16855, NE857_25685.
Thiobenzamide <=> Thiobenzamide S-oxide. Thiobenzamide + Oxygen + NADPH + H+ <=> Thiobenzamide S-oxide + NADP+ + H2O (R07836, EC 1.14.13.-). Catalysed by monooxygenase: NE857_21015.
Thiobenzamide S-oxide <=> Thiobenzamide S,S-dioxide. Thiobenzamide S-oxide + NADPH + H+ + Oxygen <=> Thiobenzamide S,S-dioxide + NADP+ + H2O (R07837, EC 1.14.13.-). Catalysed by monooxygenase: NE857_21015.
Benzamide <=> Benzoate. Benzamide + H2O <=> Benzoate + Ammonia (R05590, EC 3.5.1.4). Catalysed by amidase: NE857_14320, NE857_15485, NE857_16855, NE857_25685.
Trinitrotoluene <=> 4-Hydroxylamino-2,6-dinitrotoluene. Trinitrotoluene + 2 NADPH + 2 H+ <=> 4-Hydroxylamino-2,6-dinitrotoluene + 2 NADP+ + H2O (R08014, EC 1.-.-.-). Catalysed by N-ethylmaleimide reductase: NE857_01100.
Trinitrotoluene <=> 4-Hydroxylamino-2,6-dinitrotoluene. Trinitrotoluene + 2 NADH + 2 H+ <=> 4-Hydroxylamino-2,6-dinitrotoluene + 2 NAD+ + H2O (R08017, EC 1.-.-.-). Catalysed by N-ethylmaleimide reductase: NE857_01100.
Trinitrotoluene <=> 2-Hydroxylamino-4,6-dinitrotoluene. Trinitrotoluene + 2 NADH + 2 H+ <=> 2-Hydroxylamino-4,6-dinitrotoluene + 2 NAD+ + H2O (R08042, EC 1.-.-.-). Catalysed by N-ethylmaleimide reductase: NE857_01100.
5-Fluoromuconolactone <=> 2-Maleylacetate. 5-Fluoromuconolactone + H2O <=> 2-Maleylacetate + Hydrofluoric acid (R08120, EC 3.1.1.45). Catalysed by carboxymethylenebutenolidase: NE857_03920.
4-Fluoromuconolactone <=> 2-Maleylacetate. 4-Fluoromuconolactone + H2O <=> 2-Maleylacetate + Hydrofluoric acid (R08121, EC 3.1.1.45). Catalysed by carboxymethylenebutenolidase: NE857_03920.
2,3,5-Trichlorodienelactone <=> 2,3,5-Trichloromaleylacetate. 2,3,5-Trichlorodienelactone + H2O <=> 2,3,5-Trichloromaleylacetate (R09136, EC 3.1.1.45). Catalysed by carboxymethylenebutenolidase: NE857_03920.
3-Chloro-2-methyldienelactone <=> 3-Chloro-2-methylmaleylacetate. 3-Chloro-2-methyldienelactone + H2O <=> 3-Chloro-2-methylmaleylacetate (R09220, EC 3.1.1.45). Catalysed by carboxymethylenebutenolidase: NE857_03920.
2-Chloro-5-methyl-cis-dienelactone <=> 2-Chloro-5-methylmaleylacetate. 2-Chloro-5-methyl-cis-dienelactone + H2O <=> 2-Chloro-5-methylmaleylacetate (R09222, EC 3.1.1.45). Catalysed by carboxymethylenebutenolidase: NE857_03920.
Methanesulfonic acid <=> Sulfite. Methanesulfonic acid + Reduced FMN + Oxygen <=> FMN + Sulfite + H2O + Formaldehyde (R10206, EC 1.14.14.34, 1.14.14.5). Catalysed by FMN reductase: NE857_15050, NE857_27825.
2-Aminoethylphosphonate <=> Phosphonoacetaldehyde. 2-Aminoethylphosphonate + Oxygen + H2O <=> Phosphonoacetaldehyde + Ammonia + Hydrogen peroxide (R13389, EC 1.5.3.27). Catalysed by 2-(methylaminoethyl)phosphonate oxidase: NE857_28595.
3,24-Dioxocholest-4-en-26-oyl-CoA <=> 3-Oxochol-4-en-24-oyl-CoA. 3,24-Dioxocholest-4-en-26-oyl-CoA + CoA <=> 3-Oxochol-4-en-24-oyl-CoA + Propanoyl-CoA (R13467, EC 2.3.1.16). Catalysed by acetyl-CoA acyltransferase: NE857_30440, NE857_20405, NE857_23455.
3,22-Dioxochol-4-en-24-oyl-CoA <=> 3-Oxopregnene-20-carboxyl-CoA. 3,22-Dioxochol-4-en-24-oyl-CoA + CoA <=> 3-Oxopregnene-20-carboxyl-CoA + Acetyl-CoA (R13471, EC 2.3.1.16). Catalysed by acetyl-CoA acyltransferase: NE857_30440, NE857_20405, NE857_23455.
(2E)-3-[(3aS,4S,5R,7aS)-5-Hydroxy-7a-methyl-1-oxooctahydro-1H-inden-4-yl]prop-2-enoyl-CoA <=> 3-[(3aS,4S,5R,7aS)-5-Hydroxy-7a-methyl-1-oxooctahydro-1H-inden-4-yl]-3-hydroxypropanoyl-CoA. (2E)-3-[(3aS,4S,5R,7aS)-5-Hydroxy-7a-methyl-1-oxooctahydro-1H-inden-4-yl]prop-2-enoyl-CoA + H2O <=> 3-[(3aS,4S,5R,7aS)-5-Hydroxy-7a-methyl-1-oxooctahydro-1H-inden-4-yl]-3-hydroxypropanoyl-CoA (R13477, EC 4.2.1.-). Catalysed by enoyl-CoA hydratase: NE857_10160.
3-[(3aS,4S,5R,7aS)-5-Hydroxy-7a-methyl-1-oxooctahydro-1H-inden-4-yl]-3-oxopropanoyl-CoA <=> (3aS,4S,5R,7aS)-5-Hydroxy-7a-methyl-1-oxooctahydro-1H-indene-4-carboxyl-CoA + Acetyl-CoA. 3-[(3aS,4S,5R,7aS)-5-Hydroxy-7a-methyl-1-oxooctahydro-1H-inden-4-yl]-3-oxopropanoyl-CoA + CoA <=> (3aS,4S,5R,7aS)-5-Hydroxy-7a-methyl-1-oxooctahydro-1H-indene-4-carboxyl-CoA + Acetyl-CoA (R13479, EC 2.3.1.16). Catalysed by acetyl-CoA acyltransferase: NE857_30440, NE857_20405, NE857_23455.
9-Carboxy-6-methyl-3,7-dioxononanoyl-CoA <=> 7-Carboxy-4-methyl-5-oxoheptanoyl-CoA. 9-Carboxy-6-methyl-3,7-dioxononanoyl-CoA + CoA <=> 7-Carboxy-4-methyl-5-oxoheptanoyl-CoA + Acetyl-CoA (R13483, EC 2.3.1.16). Catalysed by acetyl-CoA acyltransferase: NE857_30440, NE857_20405, NE857_23455.
Guanidine <=> Carboxyguanidine. ATP + Guanidine + HCO3- <=> ADP + Orthophosphate + Carboxyguanidine (R13626, EC 6.3.4.26). Catalysed by urea/guanidine carboxylase: uca (NE857_02800).

Other genes on the map:
NE857_06105: CoA transferase [K01796; EC 5.1.99.4]
NE857_01650: 3-keto-5-aminohexanoate cleavage protein [K27848; EC 2.3.1.318]

This pathway is Microbial metabolism in diverse environments - Nocardiopsis exhalans.
KEGG pathway nex01120

Modules complete in this genome:
Ectoine biosynthesis, aspartate => ectoine (M00033)
Pentose phosphate pathway (Pentose phosphate cycle) (M00004)
Pentose phosphate pathway, oxidative phase, glucose-6P => ribulose-5P (M00006)
Pentose phosphate pathway, non-oxidative phase, fructose-6P => ribose-5P (M00007)
Entner-Doudoroff pathway, glucose-6P => glyceraldehyde-3P + pyruvate (M00008)
Dissimilatory nitrate reduction, nitrate => ammonia (M00530)
CAM (Crassulacean acid metabolism), dark (M00168)

Related pathways:
Glycolysis / Gluconeogenesis; Citrate cycle (TCA cycle); Pentose phosphate pathway; Fructose and mannose metabolism; Ascorbate and aldarate metabolism; Purine metabolism; Glycine, serine and threonine metabolism; Lysine biosynthesis; Lysine degradation; Tyrosine metabolism; Phenylalanine metabolism; Chlorocyclohexane and chlorobenzene degradation; Benzoate degradation; Fluorobenzoate degradation; Inositol phosphate metabolism; Pyruvate metabolism; Xylene degradation; Toluene degradation; Chloroalkane and chloroalkene degradation; Naphthalene degradation; Aminobenzoate degradation; Glyoxylate and dicarboxylate metabolism; Nitrotoluene degradation; Styrene degradation; Methane metabolism; Carbon fixation by Calvin cycle; Other carbon fixation pathways; Vitamin B6 metabolism; Nicotinate and nicotinamide metabolism; Atrazine degradation; Pinene, camphor and geraniol degradation; Nitrogen metabolism; Sulfur metabolism; Caprolactam degradation
